# Non-homologous end-joining - Bradyrhizobium genosp. L
KEGG pathway bgk03450
Organism: Bradyrhizobium genosp. L (Prokaryotes > Bacteria > Alphaproteobacteria > Bradyrhizobium)
Genes are placed on KEGG's reference pathway by orthology. The organism may not use every step.
Class: Genetic Information Processing > Replication and repair

Nonhomologous end joining (NHEJ) eliminates DNA double-strand breaks (DSBs) by direct ligation. NHEJ involves binding of the KU heterodimer to double-stranded DNA ends, recruitment of DNA-PKcs (MRX complex in yeast), processing of ends, and recruitment of the DNA ligase IV (LIG4)-XRCC4 complex, which brings about ligation. A recent study shows that bacteria accomplish NHEJ using just two proteins (Ku and DNA ligase), whereas eukaryotes require many factors. NHEJ repairs DSBs at all stages of the cell cycle, bringing about the ligation of two DNA DSBs without the need for sequence homology, and so is error-prone.

Genes:
  IC762_12640: Ku protein [K10979]
  IC762_27610: Ku protein [K10979]
  IC762_30790: Ku protein [K10979]
  IC762_04600: Ku protein [K10979]
  ligD (IC762_27605): DNA ligase D [K01971; EC 6.5.1.1]
  IC762_29980: DNA ligase [K01971; EC 6.5.1.1]
  IC762_30345: DNA ligase [K01971; EC 6.5.1.1]
